De Novo Triacylglycerol Biosynthesis TG(16:1(9Z)/20:5(5Z,8Z,11Z,14Z,17Z)/18:4(6Z,9Z,12Z,15Z)) (SMP0154662)

Organism: Bos taurus
Category: Metabolite Pathway / Metabolic
Propagated by homology from SMP0021622

Description:
A triglyceride (TG, triacylglycerol, TAG, or triacylglyceride) is an ester derived from glycerol and three fatty acids. Triglycerides are the main constituents of body fat in humans and other animals, as well as vegetable fat. They are also present in the blood to enable the bidirectional transference of adipose fat and blood glucose from the liver, and are a major component of human skin oils. (Wikipedia) De novo biosynthesis of triglycerides is also known as the phosphatidic acid pathway, and it is mainly associated with the liver and adipose tissue. All membrane-localized enzymes are coloured dark green in the image. First, dihydroxyacetone phosphate (or glycerone phosphate) from glycolysis is used by the cytosolic enzyme glycerol-3-phosphate dehydrogenase [NAD(+)] to synthesize sn-glycerol 3-phosphate. Second, the mitochondrial outer membrane enzyme glycerol-3-phosphate acyltransferase esterifies an acyl-group to the sn-1 position of sn-glycerol 3-phosphate to form 1-acyl-sn-glycerol 3-phosphate (lysophosphatidic acid or LPA). The next three steps are localized to the endoplasmic reticulum membrane. The enzyme 1-acyl-sn-glycerol-3-phosphate acyltransferase converts LPA into phosphatidic acid (1,2-diacyl-sn-glycerol 3-phosphate) by esterifying an acyl-group to the sn-2 position of the glycerol backbone. Next, magnesium-dependent phosphatidate phosphatase catalyzes the conversion of phosphatidic acid into diacylglycerol. Last, the enzyme diacylglycerol O-acyltransferase synthesizes triacylglycerol from diacylglycerol and a fatty acyl-CoA.

Reactions among these elements:
1. Dihydroxyacetone phosphate + NADH => Glycerol 3-phosphate + NAD; enzyme: Glycerol-3-phosphate dehydrogenase [NAD(+)], cytoplasmic (GPD1)
2. Palmitoleyl-CoA + Glycerol 3-phosphate => Coenzyme A + LysoPA(16:1(9Z)/0:0); enzyme: Glycerol-3-phosphate acyltransferase (GNPAT), glycerol-3-phosphate acyltransferase
3. LysoPA(16:1(9Z)/0:0) + Eicosapentaenoyl-CoA => Coenzyme A + PA(16:1(9Z)/20:5(5Z,8Z,11Z,14Z,17Z)); enzyme: 1-Acyl-sn-glycerol-3-phosphate acyltransferase (AGPAT1)
4. PA(16:1(9Z)/20:5(5Z,8Z,11Z,14Z,17Z)) + Water => DG(16:1(9Z)/20:5(5Z,8Z,11Z,14Z,17Z)/0:0) + Phosphate; enzyme: Phosphatidate phosphatase
5. DG(16:1(9Z)/20:5(5Z,8Z,11Z,14Z,17Z)/0:0) + Stearidonoyl-CoA => TG(16:1(9Z)/20:5(5Z,8Z,11Z,14Z,17Z)/18:4(6Z,9Z,12Z,15Z)) + Coenzyme A; enzyme: Diacylglycerol O-acyltransferase

Proteins:
Glycerol-3-phosphate dehydrogenase [NAD(+)], cytoplasmic (GPD1, Q5EA88)

Metabolites:
Coenzyme A; DG(16:1(9Z)/20:5(5Z,8Z,11Z,14Z,17Z)/0:0); Dihydroxyacetone phosphate; Eicosapentaenoyl-CoA; Glycerol 3-phosphate; Hydrogen Ion; LysoPA(16:1(9Z)/0:0); NAD; NADH; PA(16:1(9Z)/20:5(5Z,8Z,11Z,14Z,17Z)); Palmitoleyl-CoA; Phosphate; Stearidonoyl-CoA; TG(16:1(9Z)/20:5(5Z,8Z,11Z,14Z,17Z)/18:4(6Z,9Z,12Z,15Z)); Water

References:
PMID 16305752, PMID 16276094, PMID 11860120, PMID 19393038, PMID 11827942, PMID 12077321